Methionine and cysteine metabolism in Staphylococcus aureus subsp aureus ED98
Subsystem of AGORA2 Staphylococcus aureus subsp aureus ED98, a genome-scale metabolic model of Staphylococcus aureus subsp aureus ED98, version 2.01. It holds 19 reactions and 20 genes.

- 5 Methyltetrahydropteroyltri L glutamate + S-Adenosyl-L-homocysteine + proton ⇌ S-Adenosyl-L-methionine + Tetrahydropteroyltri L glutamate in the cytosol. Methyltransferase (EC 2.1.1.-), encoded by SAAV_RS01680. MetaNetX MNXR29256.
- S-Adenosyl-L-homocysteine + Water ⇌ Adenine + S-Ribosyl-L-homocysteine in the cytosol. S-adenosylhomocysteine nucleosidase reversible (EC 3.2.2.9), encoded by SAAV_RS08175 and SAAV_RS08175. MetaNetX MNXR579.
- S-Ribosyl-L-homocysteine → 4,5-dihydroxy-2,3-pentanedione + L-homocysteine in the cytosol. S-ribosylhomocysteine cleavage enzyme (EC 4.4.1.21), encoded by SAAV_RS11280. MetaNetX MNXR4623.
- L-homocysteine + L-serine → L-cystathionine + Water in the cytosol. Cystathionine Beta-Synthase (EC 4.2.1.22), encoded by 681288.4.411_8.peg or 681288.4.465_5.peg. Rhea 10115; KEGG R01290; MetaNetX MNXR97019.
- L-cystathionine + Water → 2-Oxobutanoate + L-cysteine + Ammonium in the cytosol. Cystathionine G-Lyase (EC 4.4.1.1), encoded by SAAV_RS02100. Rhea 14008; KEGG R01001; MetaNetX MNXR97012.
- Water + O-Succinyl-L-homoserine ⇌ 2-Oxobutanoate + proton + Ammonium + Succinate in the cytosol. O-succinylhomoserine lyase (elimination), reversible (EC 4.2.99.9), encoded by SAAV_RS01695. MetaNetX MNXR84197.
- L-cysteine + O-Succinyl-L-homoserine ⇌ L-cystathionine + proton + Succinate in the cytosol. O-succinylhomoserine lyase reversible (EC 4.2.99.9), encoded by SAAV_RS01695. MetaNetX MNXR15065.
- L-cystathionine + Water → L-homocysteine + Ammonium + Pyruvate in the cytosol. cystathionine b-lyase (EC 4.4.1.8), encoded by SAAV_RS01690. MetaNetX MNXR93712.
- 5-Methyltetrahydrofolate + L-homocysteine → proton + L-methionine + 5,6,7,8-Tetrahydrofolate in the cytosol. Methionine Synthase (EC 2.1.1.13), no gene assigned. Rhea 11175; KEGG R00946; MetaNetX MNXR101481.
- ATP + Water + L-methionine → S-Adenosyl-L-methionine + hydrogenphosphate + Diphosphate in the cytosol. Methionine Adenosyltransferase (EC 2.5.1.6), encoded by SAAV_RS09255. Rhea 21083; KEGG R00177; MetaNetX MNXR101407.
- L-Methionine Sulfoxide + Reduced thioredoxin ⇌ Water + L-methionine + Oxidized thioredoxin in the cytosol. L-methionine-S-oxide reductase, reversible (EC 1.8.4.13, 1.8.4.14), encoded by SAAV_RS07255 or SAAV_RS14140. MetaNetX MNXR83306.
- O-Acetyl-L-serine + Reduced thioredoxin + thiosulfate(2-) ⇌ Acetate + L-cysteine + proton + Sulfite + Oxidized thioredoxin in the cytosol. cysteine synthase (Thiosulfate) (EC 2.5.1.47), encoded by SAAV_RS02410 or SAAV_RS00425. MetaNetX MNXR82091.
- L-cysteine + Water → Hydrogen sulfide + Ammonium + Pyruvate in the cytosol. Cysteine Desulfhydrase (EC 4.4.1.1), encoded by SAAV_RS02100 or SAAV_RS01690. MetaNetX MNXR82085.
- O-Acetyl-L-serine + Hydrogen sulfide → Acetate + L-cysteine + proton in the cytosol. cysteine synthase (EC 2.5.1.47), encoded by 681288.4.411_8.peg or 681288.4.465_5.peg. MetaNetX MNXR30965.
- O-Acetyl-L-homoserine + L-cysteine → Acetate + L-cystathionine + proton in the cytosol. O-Acetyl-L-homoserine succinate-lyase (adding cysteine) (EC 2.5.1.48), encoded by 681288.4.332.peg. MetaNetX MNXR79604.
- 5 Methyltetrahydropteroyltri L glutamate + L-homocysteine → L-methionine + Tetrahydropteroyltri L glutamate in the cytosol. 5 methyltetrahydropteroyltriglutamate homocysteine S methyltransferase (EC 2.1.1.14), encoded by 681288.4.329_18.peg. MetaNetX MNXR7613.
- Acetyl-CoA + L-homoserine ⇌ O-Acetyl-L-homoserine + Coenzyme A in the cytosol. homoserine O-trans-acetylase (EC 2.3.1.31), encoded by 681288.4.12.peg. MetaNetX MNXR3046.
- Acetyl-CoA + L-serine → O-Acetyl-L-serine + Coenzyme A in the cytosol. Serine acetyltransferase (EC 2.3.1.30), encoded by 681288.4.1378_3.peg or 681288.4.481_1.peg. MetaNetX MNXR4808.
- L-serine → Ammonium + Pyruvate in the cytosol. L-Serine Ammonia-Lyase Ec:4.3.1.17, encoded by SAAV_RS13420 and SAAV_RS13415. MetaNetX MNXR84190.

Genes: SAAV_RS01680, SAAV_RS08175, SAAV_RS02100, SAAV_RS01690, 681288.4.411_8.peg, 681288.4.465_5.peg, SAAV_RS02410, SAAV_RS00425, 681288.4.12.peg, SAAV_RS09255, 681288.4.332.peg, SAAV_RS07255, SAAV_RS14140, 681288.4.329_18.peg, SAAV_RS11280, 681288.4.1378_3.peg, 681288.4.481_1.peg, SAAV_RS01695, SAAV_RS13420, SAAV_RS13415